One subsystem of AGORA2 Salmonella enterica subsp enterica serovar Enteritidis str 17927, a genome-scale metabolic model of Salmonella enterica subsp enterica serovar Enteritidis str 17927, version 2.01: 5 reactions and 7 genes.

reaction | equation | compartment | EC | gene rule | PMID
Dimethylallyltranstransferase | Dimethylallyl diphosphate + Isopentenyl diphosphate → Geranyl diphosphate + Diphosphate | cytosol | 2.5.1.1 | unknown gene and (WP_000348077.1 or SEEE7927_RS39160) and unknown gene and (WP_001047354.1 or SEEE7927_RS34385) | -
Geranyltranstransferase | Geranyl diphosphate + Isopentenyl diphosphate → Farnesyl diphosphate + Diphosphate | cytosol | 2.5.1.10 | ((WP_001047354.1 or SEEE7927_RS34385) and (WP_000348077.1 or SEEE7927_RS39160) and unknown genes or (SEEE7927_RS39160 or WP_000348077.1) | -
Farnesyltranstransferase | Farnesyl diphosphate + Isopentenyl diphosphate → 2-trans,6-trans,10-trans-geranylgeranyl diphosphate(3-) + Diphosphate | cytosol | 2.5.1.29 | SEEE7927_RS34385 or WP_001047354.1 | -
Farnesyltranstransferase (Trans, Trans, Cis-Geranylgeranyl Diphosphate-Generating) | Farnesyl diphosphate + Isopentenyl diphosphate → Diphosphate + trans,trans,cis-Geranylgeranyl diphosphate | cytosol | 2.5.1.- | SEEE7927_RS28030 | -
Squalene epoxidase (nad[c]) | H+ + NADH + O2 + squalene → (S)-2,3-epoxysqualene + H2O + NAD+ | cytosol | - | WP_000122629.1 or WP_000826825.1 | -

Subsystem: Cholesterol metabolism